One subsystem of miBC2022_Adlercreutzia_aquisgranensis_DSM108611-draft (thh32/MiMiC2), a genome-scale metabolic model of an organism or community that the file does not name: 7 reactions and 3 genes.

1. L-Aspartate:2-oxoglutarate aminotransferase, EC 2.6.1.1
   2-Oxoglutarate + L-Aspartate ⇌ L-Glutamate + Oxaloacetate  (cytosol)
   Genes: NODE_3_length_224018_cov_390.624977_32898_34043

2. L-Phenylalanine:2-oxoglutarate aminotransferase, EC 2.6.1.1, 2.6.1.57, 2.6.1.27
   2-Oxoglutarate + L-Phenylalanine ⇌ L-Glutamate + Phenylpyruvate  (cytosol)
   Genes: NODE_16_length_40998_cov_389.572420_36765_35539 or NODE_16_length_40998_cov_389.572420_18137_17175 or NODE_3_length_224018_cov_390.624977_32898_34043

3. L-Tyrosine:2-oxoglutarate aminotransferase, EC 2.6.1.9
   2-Oxoglutarate + L-Tyrosine ⇌ L-Glutamate + p-hydroxyphenylpyruvate  (cytosol)
   Genes: NODE_16_length_40998_cov_389.572420_18137_17175 or NODE_3_length_224018_cov_390.624977_32898_34043

4. L-Cysteine:2-oxoglutarate aminotransferase, EC 2.6.1.1
   2-Oxoglutarate + L-Cysteine ⇌ L-Glutamate + Mercaptopyruvate  (cytosol)
   Genes: NODE_3_length_224018_cov_390.624977_32898_34043

5. L-Cysteate:2-oxoglutarate aminotransferase, EC 2.6.1.1
   2-Oxoglutarate + L-Cysteate ⇌ L-Glutamate + 3-Sulfopyruvate  (cytosol)
   Genes: NODE_3_length_224018_cov_390.624977_32898_34043

6. 3-Sulfino-L-alanine:2-oxoglutarate aminotransferase, EC 2.6.1.1
   2-Oxoglutarate + 3-Sulfinoalanine ⇌ L-Glutamate + 3-Sulfinopyruvate  (cytosol)
   Genes: NODE_3_length_224018_cov_390.624977_32898_34043

7. L-erythro-4-Hydroxyglutamate:2-oxoglutarate aminotransferase, EC 2.6.1.1
   2-Oxoglutarate + (2S,4R)-2-amino-4-hydroxypentanedioate ⇌ L-Glutamate + (2R)-2-hydroxy-4-oxopentanedioate  (cytosol)
   Genes: NODE_3_length_224018_cov_390.624977_32898_34043

Genes: NODE_3_length_224018_cov_390.624977_32898_34043, NODE_16_length_40998_cov_389.572420_36765_35539, NODE_16_length_40998_cov_389.572420_18137_17175

Subsystem: L-aspartate degradation I